One subsystem of Saccharomyces cerevisiae-M-839.6428285154682 (SandraCastilloPriego/CarveFungi), a genome-scale metabolic model of Saccharomyces cerevisiae: 9 reactions.
The model file names no subsystems; reactions are grouped by the subsystem or pathway that their identifiers have in BiGG, VMH, KEGG or MetaCyc, so a group may be only a fragment of its pathway.

1. palmitoyl-CoA hydrolase (3.1.2.2|3.1.2.22)
   water + palmitoyl-CoA(4-) -> coenzyme A(4-) + H+ + palmitate  (peroxisome)

2. palmitoyl-CoA hydrolase (3.1.2.2|3.1.2.22)
   (3Z)-octenoyl-CoA + water -> (3Z)-octenoate + coenzyme A(4-) + H+  (cytosol)

3. palmitoyl-CoA hydrolase (3.1.2.2|3.1.2.22)
   (3Z)-octenoyl-CoA + water -> (3Z)-octenoate + coenzyme A(4-) + H+  (peroxisome)

4. enoyl-CoA hydratase (4.2.1.17|4.2.1.74), EC 1.1.1.35, 2.3.1.16
   (R)-3-hydroxy-icosanoyl-CoA(4-) -> (2E)-icosanoyl-CoA + water  (endoplasmic reticulum)

5. 3-hydroxyacyl-CoA dehydrogenase (1.1.1.35|1.1.1.211)
   3-oxo-docosanoyl-CoA(4-) + H+ + NADPH(4-) -> (3S)-3-hydroxy-docosanoyl-CoA(4-) + NADP(3-)  (endoplasmic reticulum)

6. enoyl-CoA hydratase (4.2.1.17|4.2.1.74)
   (3S)-3-hydroxy-docosanoyl-CoA(4-) -> (2E)-docosenoyl-CoA + water  (endoplasmic reticulum)

7. 3-hydroxyacyl-CoA dehydrogenase (1.1.1.35|1.1.1.211)
   (R)-3-hydroxy-icosanoyl-CoA(4-) + NADP(3-) <-> 3-oxo-icosanoyl-CoA(4-) + H+ + NADPH(4-)  (endoplasmic reticulum)

8. 3-hydroxyacyl-CoA dehydrogenase (1.1.1.35|1.1.1.211)
   3-oxo-tetracosanoyl-CoA + H+ + NADPH(4-) -> (R)-3-hydroxy-tetracosanoyl-CoA + NADP(3-)  (endoplasmic reticulum)

9. enoyl-CoA hydratase (4.2.1.17|4.2.1.74)
   (R)-3-hydroxy-tetracosanoyl-CoA -> water + (2E)-tetracosenoyl-CoA  (endoplasmic reticulum)

Subsystem: Fatty acid elongation